# RNA polymerase - Candidatus Karelsulcia muelleri BGSS
KEGG pathway smub03020
Organism: Candidatus Karelsulcia muelleri BGSS (Prokaryotes > Bacteria > Bacteroidota > Karelsulcia)
Genes are placed on KEGG's reference pathway by orthology. The organism may not use every step.
Class: Genetic Information Processing > Transcription

Genes:
  IM46_452: DNA-directed RNA polymerase subunit alpha [K03040; EC 2.7.7.6]
  IM46_105: DNA-directed RNA polymerase subunit beta [K03043; EC 2.7.7.6]
  IM46_102: DNA-directed RNA polymerase subunit beta' [K03046; EC 2.7.7.6]
